One subsystem of SRR9220002.asm1 (Gibbons-Lab/2021_microbiome_course_data), a genome-scale metabolic model of an organism or community that the file does not name: 4 reactions and 1 gene.
The model file names no subsystems; reactions are grouped by the subsystem or pathway that their identifiers have in BiGG, VMH, KEGG or MetaCyc, so a group may be only a fragment of its pathway.

1. Hydroxymethylglutaryl CoA reductase, EC 1.1.1.34
   CoA + R Mevalonate + 2 NADP+ ⇌ 2 H+ + Hydroxymethylglutaryl CoA + 2 NADPH  (cytosol)

2. Mevalonate kinase  atp, EC 2.7.1.36
   ATP + R Mevalonate → R 5 Phosphomevalonate + ADP + H+  (cytosol)
   Genes: k141_2_59

3. Phosphomevalonate kinase, EC 2.7.4.2
   R 5 Phosphomevalonate + ATP → R 5 Diphosphomevalonate + ADP  (cytosol)

4. Diphosphomevalonate decarboxylase, EC 4.1.1.33
   R 5 Diphosphomevalonate + ATP → ADP + CO2 + Isopentenyl diphosphate + Phosphate  (cytosol)

Subsystem: Sterol Biosynthesis